Alanine, aspartate and glutamate metabolism in Leptospira interrogans serovar Canicola
Subsystem of 211880.31 (emmamglass/PATHGENN), a genome-scale metabolic model of Leptospira interrogans serovar Canicola. It holds 14 reactions and 27 genes.
The model file names no subsystems; reactions are grouped by the subsystem or pathway that their identifiers have in BiGG, VMH, KEGG or MetaCyc, so a group may be only a fragment of its pathway.
The model names genes by KEGG entries, such as grc:GI584_06905. These are probably homologs, not this organism's own genes.

1. 2-Oxosuccinamate amidohydrolase (rxn24177_c), EC 3.5.1.-, 3.5.1.3
   2-Oxosuccinamate + H2O ⇌ NH3 + Oxaloacetate  (cytosol)
   Genes: grc:GI584_06905 or sod:Sant_1609 or hgn:E6W36_08880 or fpl:Ferp_1774 or lie:LIF_A0194

2. 2-oxoglutarate-glutamate aminotransferase (rxn30355_c), EC 2.6.1.1
   2-Oxoglutarate + L-Aspartate ⇌ L-Glutamate + Oxaloacetate  (cytosol)
   Genes: kst:KSMBR1_2855 or pmut:DPM13_18890 or lic:LIC_11790 or kqi:F1D05_15540

3. Glucosamine--Fructose-6-Phosphate Aminotransferase (Isomerizing) (rxn32371_c), EC 2.6.1.16
   L-Glutamine + D-fructose-6-phosphate ⇌ L-Glutamate + D-Glucosamine phosphate  (cytosol)
   Genes: lil:LA_3801 or red:roselon_00100

4. GOGAT (rxn27889_c), EC 1.4.1.13
   NADP + 2 L-Glutamate ⇌ NADPH + 2-Oxoglutarate + L-Glutamine + H+  (cytosol)
   Genes: lil:LA_0956

5. 2-Oxoglutaramate amidohydrolase (rxn31885_c), EC 3.5.1.-, 3.5.1.111, 3.5.1.3
   2-Oxoglutaramate + H2O ⇌ 2-Oxoglutarate + NH3  (cytosol)
   Genes: grc:GI584_06905 or sod:Sant_1609 or hgn:E6W36_08880 or fpl:Ferp_1774 or lie:LIF_A0194

6. Glutamate Dehydrogenase 2 (rxn27887_c), EC 1.4.1.3, 1.4.1.4
   H2O + NADP + L-Glutamate ⇌ NADPH + NH3 + 2-Oxoglutarate + H+  (cytosol)
   Genes: lil:LA_0956 or sacz:AOT14_29160

7. ALT (rxn38029_c), EC 2.6.1.2
   2-Oxoglutarate + L-Alanine ⇌ Pyruvate + L-Glutamate  (cytosol)
   Genes: lie:LIF_A2468 or lie:LIF_A3332

8. Glutamate-Ammonia Ligase (rxn19836_c), EC 6.3.1.2
   ATP + NH3 + L-Glutamate → ADP + Phosphate + L-Glutamine + H+  (cytosol)
   Genes: lil:LA_1313

9. GLUN (rxn30680_c), EC 3.5.1.2, 3.5.1.38, 6.3.5.4
   H2O + L-Glutamine → NH3 + L-Glutamate  (cytosol)
   Genes: fmi:F0R74_09270 or haxi:HAALTHF_04080n or hht:F506_08165 or ctc:CTC_01706 or lil:LA_0727 or lil:LA_1239

10. ASNN (rxn30618_c), EC 3.5.1.1, 3.5.1.38
   L-Asparagine + H2O → NH3 + L-Aspartate  (cytosol)
   Genes: lec:LGMK_02530 or hht:F506_08165

11. L-ASPARTATE-OXIDASE-RXN (rxn32053_c), EC 1.4.3.16, 1.4.3.2
   H2O + O2 + L-Aspartate → NH3 + H2O2 + Oxaloacetate  (cytosol)
   Genes: lil:LA_1511

12. ARGSS (rxn27717_c), EC 6.3.4.5
   Citrulline + ATP + L-Aspartate → PPi + AMP + 2 H+ + L-Argininosuccinate  (cytosol)
   Genes: lic:LIC_13324

13. 2-(Nomega-L-arginino)succinate arginine-lyase (fumarate-forming) (rxn27716_c), EC 4.3.2.1
   L-Argininosuccinate ⇌ L-Arginine + Fumarate  (cytosol)
   Genes: lil:LA_2076

14. L-Aspartate ammonia-lyase (rxn00347_c), EC 3.5.1.38, 4.3.1.1
   L-Aspartate ⇌ NH3 + Fumarate  (cytosol)
   Genes: caby:Cabys_2095